A KEGG organism pathway
Organism: Staphylococcus lloydii (Prokaryotes > Bacteria > Bacilli > Staphylococcus) (part 7 of 7)
Genes are placed on KEGG's reference pathway by orthology. The organism may not use every step.

[Further reactions]
  N-Acetyl-D-glucosamine 6-phosphate <=> N-Acetylmuramic acid 6-phosphate. (R)-Lactate + N-Acetyl-D-glucosamine 6-phosphate <=> N-Acetylmuramic acid 6-phosphate + H2O (R08555, EC 4.2.1.126). Catalysed by N-acetylmuramic acid 6-phosphate etherase: murQ (ISP08_03200).
  CDP-diacylglycerol <=> Phosphatidylglycerophosphate. CDP-diacylglycerol + sn-Glycerol 3-phosphate <=> CMP + Phosphatidylglycerophosphate (R01801, EC 2.7.8.5). Catalysed by CDP-diacylglycerol---glycerol-3-phosphate 3-phosphatidyltransferase: pgsA (ISP08_07690).
  Phosphatidylglycerophosphate <=> Phosphatidylglycerol. Phosphatidylglycerophosphate + H2O <=> Phosphatidylglycerol + Orthophosphate (R02029, EC 3.1.3.27). Catalysed by phosphatidylglycerophosphatase: ISP08_06245.
  Cardiolipin <=> Phosphatidylglycerol. 2 Phosphatidylglycerol <=> Cardiolipin + Glycerol (R07390, EC 2.7.8.-). Catalysed by cardiolipin synthase A/B: cls (ISP08_01780), cls (ISP08_04190).
  D-Glucose 6-phosphate <=> D-Glucose. ATP + D-Glucose <=> ADP + D-Glucose 6-phosphate (R00299, EC 2.7.1.2). Catalysed by glucokinase: ISP08_06495.
  D-Glucose 6-phosphate <=> D-Fructose 6-phosphate (R00771, EC 5.3.1.9). Catalysed by glucose-6-phosphate isomerase: ISP08_09115.
  D-Ornithine <=> 5-Amino-2-oxopentanoic acid. D-Ornithine + 2-Oxo acid <=> 5-Amino-2-oxopentanoic acid + D-Amino acid (R02459, EC 2.6.1.21). Catalysed by D-alanine transaminase: dat.
  Glutathione <=> Cys-Gly. Glutathione + H2O <=> Cys-Gly + L-Glutamate (R00494, EC 3.4.19.13). Catalysed by gamma-glutamyltranspeptidase / glutathione hydrolase: ISP08_12215.
  Cys-Gly <=> Glycine + L-Cysteine. Cys-Gly + H2O <=> L-Cysteine + Glycine (R00899, EC 3.4.11.1). Catalysed by leucyl aminopeptidase: ISP08_09210.
  Glutathione <=> (5-L-Glutamyl)-L-amino acid. Glutathione + L-Amino acid <=> Cys-Gly + (5-L-Glutamyl)-L-amino acid (R01262, EC 2.3.2.2). Catalysed by gamma-glutamyltranspeptidase / glutathione hydrolase: ISP08_12215.
  R-S-Glutathione <=> R-S-Cysteinylglycine. R-S-Glutathione + H2O <=> R-S-Cysteinylglycine + L-Glutamate (R03916, EC 2.3.2.2). Catalysed by gamma-glutamyltranspeptidase / glutathione hydrolase: ISP08_12215.
  R-S-Cysteinylglycine <=> S-Substituted L-cysteine. R-S-Cysteinylglycine + H2O <=> S-Substituted L-cysteine + Glycine (R04951, EC 3.4.11.1). Catalysed by leucyl aminopeptidase: ISP08_09210.
  Glutathione disulfide <=> Glutathione. Hydrogen peroxide + 2 Glutathione <=> Glutathione disulfide + 2 H2O (R00274, EC 1.11.1.9). Catalysed by glutathione peroxidase: ISP08_07580.
  4-Hydroxy-2-oxoglutarate <=> Glyoxylate. 4-Hydroxy-2-oxoglutarate <=> Pyruvate + Glyoxylate (R00470, EC 4.1.3.42). Catalysed by 2-dehydro-3-deoxyphosphogluconate aldolase / (4S)-4-hydroxy-2-oxoglutarate aldolase: eda.
  L-Asparagine <=> L-Aspartate. L-Asparagine + H2O <=> L-Aspartate + Ammonia (R00485, EC 3.5.1.1). Catalysed by L-asparaginase: ISP08_06795.
  ITP <=> IMP. ITP + H2O <=> IMP + Diphosphate (R00720, EC 3.6.1.66). Catalysed by XTP/dITP diphosphohydrolase: ISP08_08295.
  ITP <=> IDP. ATP + IDP <=> ADP + ITP (R00722, EC 2.7.4.6). Catalysed by nucleoside-diphosphate kinase: ndk.
  Ethanol <=> Acetaldehyde. Ethanol + NADP+ <=> Acetaldehyde + NADPH + H+ (R00746, EC 1.1.1.2). Catalysed by alcohol dehydrogenase (NADP+): ISP08_00770.
  D-Ribose <=> D-Ribose 5-phosphate. ATP + D-Ribose <=> ADP + D-Ribose 5-phosphate (R01051, EC 2.7.1.15). Catalysed by ribokinase: rbsK (ISP08_00835).
  ADP-ribose <=> D-Ribose 5-phosphate. ADP-ribose + H2O <=> AMP + D-Ribose 5-phosphate (R01054, EC 3.6.1.13, 3.6.1.-). Catalysed by ADP-ribose diphosphatase: ISP08_06720.
  O-Acetyl-L-homoserine <=> L-Homocysteine. O-Acetyl-L-homoserine + Hydrogen sulfide <=> L-Homocysteine + Acetate (R01287, EC 2.5.1.49). Catalysed by O-acetylhomoserine (thiol)-lyase: ISP08_02055.
  2-Oxosuccinamate <=> Oxaloacetate. 2-Oxosuccinamate + H2O <=> Oxaloacetate + Ammonia (R00348, EC 3.5.1.3). Catalysed by omega-amidase: ISP08_04445.
  Acyl-[acyl-carrier protein] <=> trans-2,3-Dehydroacyl-[acyl-carrier protein]. Acyl-[acyl-carrier protein] + NADP+ <=> trans-2,3-Dehydroacyl-[acyl-carrier protein] + NADPH + H+ (R01404, EC 1.3.1.10). Catalysed by enoyl-[acyl-carrier protein] reductase I: fabI.
  2-Dehydro-3-deoxy-D-xylonate <=> Pyruvate. 2-Dehydro-3-deoxy-D-xylonate <=> Pyruvate + Glycolaldehyde (R01782, EC 4.1.2.28). Catalysed by 2-dehydro-3-deoxy-D-pentonate aldolase: dapA (ISP08_01045).
  Deoxycytidine <=> dCMP. dCMP + H2O <=> Deoxycytidine + Orthophosphate (R01664, EC 3.1.3.5). Catalysed by 5'-nucleotidase / UDP-sugar diphosphatase: ISP08_01475.
  Deoxycytidine <=> dCMP. ATP + Deoxycytidine <=> ADP + dCMP (R01666, EC 2.7.1.74). Catalysed by deoxyadenosine/deoxycytidine kinase: ISP08_10920.
  (R)-S-Lactoylglutathione <=> (R)-Lactate. (R)-S-Lactoylglutathione + H2O <=> Glutathione + (R)-Lactate (R01736, EC 3.1.2.6). Catalysed by hydroxyacylglutathione hydrolase: ISP08_06505.
  O-Acetyl-L-homoserine <=> L-Homoserine. Acetyl-CoA + L-Homoserine <=> CoA + O-Acetyl-L-homoserine (R01776, EC 2.3.1.31). Catalysed by homoserine O-acetyltransferase/O-succinyltransferase: ISP08_00065.
  O-Acetyl-L-homoserine <=> L-Homocysteine. O-Acetyl-L-homoserine + Thiosulfate + Thioredoxin + H+ <=> L-Homocysteine + Sulfite + Thioredoxin disulfide + Acetate (R02026). Catalysed by cystathionine gamma-synthase: ISP08_12640; O-acetylhomoserine (thiol)-lyase: ISP08_02055.
  Imidazole-4-acetaldehyde <=> Imidazole-4-acetate. Imidazole-4-acetaldehyde + NAD+ + H2O <=> Imidazole-4-acetate + NADH + H+ (R04065, EC 1.2.1.3). Catalysed by aldehyde dehydrogenase (NAD+): ISP08_01040, ISP08_04025.
  D-Mannitol 1-phosphate <=> D-Fructose 6-phosphate. D-Mannitol 1-phosphate + NAD+ <=> D-Fructose 6-phosphate + NADH + H+ (R00758, EC 1.1.1.17). Catalysed by mannitol-1-phosphate 5-dehydrogenase: ISP08_03845.
  (S)-Lactaldehyde <=> (S)-Lactate. (S)-Lactaldehyde + NAD+ + H2O <=> (S)-Lactate + NADH + H+ (R01446, EC 1.2.1.22). Catalysed by lactaldehyde dehydrogenase / glycolaldehyde dehydrogenase: aldA.
  Nicotinamide-beta-riboside <=> Nicotinamide. Nicotinamide-beta-riboside + Orthophosphate <=> Nicotinamide + alpha-D-Ribose 1-phosphate (R02294, EC 2.4.2.1). Catalysed by purine-nucleoside phosphorylase: deoD.
  Nicotinamide-beta-riboside <=> Nicotinamide D-ribonucleotide. Nicotinamide D-ribonucleotide + H2O <=> Nicotinamide-beta-riboside + Orthophosphate (R02323, EC 3.1.3.5). Catalysed by 5'-nucleotidase / UDP-sugar diphosphatase: ISP08_01475.
  Nicotinamide D-ribonucleotide <=> NAD+. ATP + Nicotinamide D-ribonucleotide <=> Diphosphate + NAD+ (R00137, EC 2.7.7.18). Catalysed by nicotinate-nucleotide adenylyltransferase: ISP08_06265.
  Deoxycytidine <=> Deoxyuridine. Deoxycytidine + H2O <=> Deoxyuridine + Ammonia (R02485, EC 3.5.4.5). Catalysed by cytidine deaminase: cdd.
  Deoxyuridine <=> dUMP. ATP + Deoxyuridine <=> ADP + dUMP (R02099, EC 2.7.1.21). Catalysed by thymidine kinase: ISP08_04040.
  Deoxyuridine <=> dUMP. dUMP + H2O <=> Deoxyuridine + Orthophosphate (R02102, EC 3.1.3.5). Catalysed by 5'-nucleotidase / UDP-sugar diphosphatase: ISP08_01475.
  Deoxyuridine <=> Uracil. Deoxyuridine + Orthophosphate <=> Uracil + 2-Deoxy-D-ribose 1-phosphate (R02484, EC 2.4.2.2, 2.4.2.1). Catalysed by pyrimidine-nucleoside phosphorylase: ISP08_03945; purine-nucleoside phosphorylase: deoD.
  (R)-S-Lactoylglutathione <=> Methylglyoxal. (R)-S-Lactoylglutathione <=> Glutathione + Methylglyoxal (R02530, EC 4.4.1.5). Catalysed by lactoylglutathione lyase: ISP08_12170.
  Mannitol <=> D-Mannitol 1-phosphate. Protein N(pi)-phospho-L-histidine + Mannitol <=> Protein histidine + D-Mannitol 1-phosphate (R02704, EC 2.7.1.197). Catalysed by mannitol PTS system EIIA component: ISP08_03850; mannitol PTS system EIICBA or EIICB component: ISP08_03860.
  beta-D-Fructose 6-phosphate <=> alpha-D-Glucose 6-phosphate. alpha-D-Glucose 6-phosphate <=> beta-D-Fructose 6-phosphate (R02740, EC 5.3.1.9). Catalysed by glucose-6-phosphate isomerase: ISP08_09115.
  2-Deoxy-D-ribose 1-phosphate <=> 2-Deoxy-D-ribose 5-phosphate (R02749, EC 5.4.2.7). Catalysed by phosphopentomutase: deoB.
  2-Deoxy-D-ribose 5-phosphate <=> D-Glyceraldehyde 3-phosphate. 2-Deoxy-D-ribose 5-phosphate <=> D-Glyceraldehyde 3-phosphate + Acetaldehyde (R01066, EC 4.1.2.4). Catalysed by deoxyribose-phosphate aldolase: deoC (ISP08_03940).
  2-Deoxy-D-ribose 5-phosphate <=> Deoxyribose. 2-Deoxy-D-ribose 5-phosphate + ADP <=> Deoxyribose + ATP (R02750, EC 2.7.1.15). Catalysed by ribokinase: rbsK.
  3-Oxoacyl-[acyl-carrier protein] <=> (3R)-3-Hydroxyacyl-[acyl-carrier protein]. (3R)-3-Hydroxyacyl-[acyl-carrier protein] + NADP+ <=> 3-Oxoacyl-[acyl-carrier protein] + NADPH + H+ (R02767, EC 1.1.1.100). Catalysed by 3-oxoacyl-[acyl-carrier protein] reductase: ISP08_01520, ISP08_07705, fabG.
  (3R)-3-Hydroxyacyl-[acyl-carrier protein] <=> trans-2,3-Dehydroacyl-[acyl-carrier protein]. (3R)-3-Hydroxyacyl-[acyl-carrier protein] <=> trans-2,3-Dehydroacyl-[acyl-carrier protein] + H2O (R10208, EC 4.2.1.59). Catalysed by 3-hydroxyacyl-[acyl-carrier-protein] dehydratase: fabZ.
  UDP-N-acetylmuramoyl-L-alanine <=> UDP-N-acetylmuramoyl-L-alanyl-D-glutamate. ATP + UDP-N-acetylmuramoyl-L-alanine + D-Glutamate <=> ADP + Orthophosphate + UDP-N-acetylmuramoyl-L-alanyl-D-glutamate (R02783, EC 6.3.2.9). Catalysed by UDP-N-acetylmuramoylalanine--D-glutamate ligase: ISP08_08205.
  UDP-N-acetylmuramoyl-L-alanyl-D-glutamate <=> UDP-N-acetylmuramoyl-L-alanyl-gamma-D-glutamyl-L-lysine. ATP + UDP-N-acetylmuramoyl-L-alanyl-D-glutamate + L-Lysine <=> ADP + Orthophosphate + UDP-N-acetylmuramoyl-L-alanyl-gamma-D-glutamyl-L-lysine (R02786, EC 6.3.2.7). Catalysed by UDP-N-acetylmuramoyl-L-alanyl-D-glutamate-L-lysine ligase: ISP08_08885.
  UDP-N-acetylmuramoyl-L-alanyl-gamma-D-glutamyl-L-lysine <=> UDPMurNAc(oyl-L-Ala-D-gamma-Glu-L-Lys-D-Ala-D-Ala). ATP + UDP-N-acetylmuramoyl-L-alanyl-gamma-D-glutamyl-L-lysine + D-Alanyl-D-alanine <=> ADP + Orthophosphate + UDPMurNAc(oyl-L-Ala-D-gamma-Glu-L-Lys-D-Ala-D-Ala) (R04573, EC 6.3.2.10). Catalysed by UDP-N-acetylmuramoyl-tripeptide--D-alanyl-D-alanine ligase: ISP08_04220.
  UDPMurNAc(oyl-L-Ala-D-gamma-Glu-L-Lys-D-Ala-D-Ala) <=> MurAc(oyl-L-Ala-D-gamma-Glu-L-Lys-D-Ala-D-Ala)-diphospho-undecaprenol. UDPMurNAc(oyl-L-Ala-D-gamma-Glu-L-Lys-D-Ala-D-Ala) + di-trans,poly-cis-Undecaprenyl phosphate <=> UMP + MurAc(oyl-L-Ala-D-gamma-Glu-L-Lys-D-Ala-D-Ala)-diphospho-undecaprenol (R05629, EC 2.7.8.13). Catalysed by phospho-N-acetylmuramoyl-pentapeptide-transferase: ISP08_08210.
  MurAc(oyl-L-Ala-D-gamma-Glu-L-Lys-D-Ala-D-Ala)-diphospho-undecaprenol <=> Undecaprenyl-diphospho-N-acetylmuramoyl-(N-acetylglucosamine)-L-alanyl-gamma-D-glutamyl-L-lysyl-D-alanyl-D-alanine. MurAc(oyl-L-Ala-D-gamma-Glu-L-Lys-D-Ala-D-Ala)-diphospho-undecaprenol + UDP-N-acetyl-alpha-D-glucosamine <=> Undecaprenyl-diphospho-N-acetylmuramoyl-(N-acetylglucosamine)-L-alanyl-gamma-D-glutamyl-L-lysyl-D-alanyl-D-alanine + UDP (R05662, EC 2.4.1.227). Catalysed by UDP-N-acetylglucosamine--N-acetylmuramyl-(pentapeptide) pyrophosphoryl-undecaprenol N-acetylglucosamine transferase: ISP08_07055.
  Undecaprenyl-diphospho-N-acetylmuramoyl-(N-acetylglucosamine)-L-alanyl-gamma-D-glutamyl-L-lysyl-D-alanyl-D-alanine <=> Undecaprenyl-diphospho-N-acetylmuramoyl-(N-acetylglucosamine)-L-alanyl-D-isoglutaminyl-L-lysyl-D-alanyl-D-alanine. ATP + Undecaprenyl-diphospho-N-acetylmuramoyl-(N-acetylglucosamine)-L-alanyl-gamma-D-glutamyl-L-lysyl-D-alanyl-D-alanine + Ammonia <=> ADP + Orthophosphate + Undecaprenyl-diphospho-N-acetylmuramoyl-(N-acetylglucosamine)-L-alanyl-D-isoglutaminyl-L-lysyl-D-alanyl-D-alanine (R05030, EC 6.3.5.13). Catalysed by lipid II isoglutaminyl synthase (glutamine-hydrolysing): ISP08_04695; lipid II isoglutaminyl synthase (glutamine-hydrolysing): ISP08_04690.
  Undecaprenyl-diphospho-N-acetylmuramoyl-(N-acetylglucosamine)-L-alanyl-D-isoglutaminyl-L-lysyl-D-alanyl-D-alanine <=> Undecaprenyl-diphospho-N-acetylmuramoyl-(N-acetylglucosamine)-L-alanyl-D-isoglutaminyl-L-lysyl-(glycyl)-D-alanyl-D-alanine. Glycyl-tRNA(Gly) + Undecaprenyl-diphospho-N-acetylmuramoyl-(N-acetylglucosamine)-L-alanyl-D-isoglutaminyl-L-lysyl-D-alanyl-D-alanine <=> tRNA(Gly) + Undecaprenyl-diphospho-N-acetylmuramoyl-(N-acetylglucosamine)-L-alanyl-D-isoglutaminyl-L-lysyl-(glycyl)-D-alanyl-D-alanine (R08776, EC 2.3.2.16). Catalysed by peptidoglycan pentaglycine glycine transferase (the first glycine): ISP08_03435.
  Undecaprenyl-diphospho-N-acetylmuramoyl-(N-acetylglucosamine)-L-alanyl-D-isoglutaminyl-L-lysyl-(glycyl)-D-alanyl-D-alanine <=> Undecaprenyl-diphospho-N-acetylmuramoyl-(N-acetylglucosamine)-L-alanyl-D-isoglutaminyl-L-lysyl-(glycyl)3-D-alanyl-D-alanine. 2 Glycyl-tRNA(Gly) + Undecaprenyl-diphospho-N-acetylmuramoyl-(N-acetylglucosamine)-L-alanyl-D-isoglutaminyl-L-lysyl-(glycyl)-D-alanyl-D-alanine <=> 2 tRNA(Gly) + Undecaprenyl-diphospho-N-acetylmuramoyl-(N-acetylglucosamine)-L-alanyl-D-isoglutaminyl-L-lysyl-(glycyl)3-D-alanyl-D-alanine (R08777, EC 2.3.2.17). Catalysed by peptidoglycan pentaglycine glycine transferase (the second and third glycine): ISP08_07250.
  Undecaprenyl-diphospho-N-acetylmuramoyl-(N-acetylglucosamine)-L-alanyl-D-isoglutaminyl-L-lysyl-(glycyl)3-D-alanyl-D-alanine <=> Undecaprenyl-diphospho-N-acetylmuramoyl-(N-acetylglucosamine)-L-alanyl-D-isoglutaminyl-L-lysyl-(glycyl)5-D-alanyl-D-alanine. 2 Glycyl-tRNA(Gly) + Undecaprenyl-diphospho-N-acetylmuramoyl-(N-acetylglucosamine)-L-alanyl-D-isoglutaminyl-L-lysyl-(glycyl)3-D-alanyl-D-alanine <=> 2 tRNA(Gly) + Undecaprenyl-diphospho-N-acetylmuramoyl-(N-acetylglucosamine)-L-alanyl-D-isoglutaminyl-L-lysyl-(glycyl)5-D-alanyl-D-alanine (R08778, EC 2.3.2.18). Catalysed by peptidoglycan pentaglycine glycine transferase (the fourth and fifth glycine): ISP08_07245.
  Undecaprenyl-diphospho-N-acetylmuramoyl-(N-acetylglucosamine)-L-alanyl-gamma-D-glutamyl-L-lysyl-(L-alanyl)-D-alanyl-D-alanine <=> Undecaprenyl-diphospho-N-acetylmuramoyl-(N-acetylglucosamine)-L-alanyl-gamma-D-glutamyl-L-lysyl-(L-alanyl-L-alanyl)-D-alanyl-D-alanine. L-Alanyl-tRNA + Undecaprenyl-diphospho-N-acetylmuramoyl-(N-acetylglucosamine)-L-alanyl-gamma-D-glutamyl-L-lysyl-(L-alanyl)-D-alanyl-D-alanine <=> tRNA(Ala) + Undecaprenyl-diphospho-N-acetylmuramoyl-(N-acetylglucosamine)-L-alanyl-gamma-D-glutamyl-L-lysyl-(L-alanyl-L-alanyl)-D-alanyl-D-alanine (R08780, EC 2.3.2.-). Catalysed by alanine adding enzyme: ISP08_12700.
  XTP <=> Xanthosine 5'-phosphate. XTP + H2O <=> Xanthosine 5'-phosphate + Diphosphate (R02720, EC 3.6.1.66). Catalysed by XTP/dITP diphosphohydrolase: ISP08_08295.
  Pantetheine <=> Pantetheine 4'-phosphate. ATP + Pantetheine <=> ADP + Pantetheine 4'-phosphate (R02971, EC 2.7.1.33). Catalysed by type I pantothenate kinase: ISP08_01755; type II pantothenate kinase: coaW.
  3-Mercaptolactate <=> Mercaptopyruvate. 3-Mercaptolactate + NAD+ <=> Mercaptopyruvate + NADH + H+ (R03104, EC 1.1.1.27). Catalysed by L-lactate dehydrogenase: ISP08_05465, ISP08_10830.
  UDP-N-acetylmuramoyl-L-alanine <=> UDP-N-acetylmuramate. ATP + UDP-N-acetylmuramate + L-Alanine <=> ADP + Orthophosphate + UDP-N-acetylmuramoyl-L-alanine (R03193, EC 6.3.2.8). Catalysed by UDP-N-acetylmuramate--alanine ligase: ISP08_05575.
  O-Acetyl-L-homoserine <=> L-Cystathionine. O-Acetyl-L-homoserine + L-Cysteine <=> L-Cystathionine + Acetate (R03217, EC 2.5.1.48). Catalysed by cystathionine gamma-synthase: ISP08_12640.
  4-Trimethylammoniobutanal <=> 4-Trimethylammoniobutanoate. 4-Trimethylammoniobutanal + NAD+ + H2O <=> 4-Trimethylammoniobutanoate + NADH + H+ (R03283, EC 1.2.1.3). Catalysed by aldehyde dehydrogenase (NAD+): ISP08_01040, ISP08_04025.
  2',3'-Cyclic AMP <=> 3'-AMP. 2',3'-Cyclic AMP + H2O <=> 3'-AMP (R03537, EC 3.1.4.16). Catalysed by 2',3'-cyclic-nucleotide 2'-phosphodiesterase / 3'-nucleotidase: ISP08_08855; 2',3'-cyclic-nucleotide 2'-phosphodiesterase: ISP08_07665.
  3'-AMP <=> Adenosine. 3'-AMP + H2O <=> Adenosine + Orthophosphate (R01562, EC 3.1.3.6). Catalysed by 2',3'-cyclic-nucleotide 2'-phosphodiesterase / 3'-nucleotidase: ISP08_08855.
  2',3'-Cyclic UMP <=> 3'-UMP. 2',3'-Cyclic UMP + H2O <=> 3'-UMP (R03538, EC 3.1.4.16). Catalysed by 2',3'-cyclic-nucleotide 2'-phosphodiesterase / 3'-nucleotidase: ISP08_08855; 2',3'-cyclic-nucleotide 2'-phosphodiesterase: ISP08_07665.
  3'-UMP <=> Uridine. 3'-UMP + H2O <=> Uridine + Orthophosphate (R01877, EC 3.1.3.6). Catalysed by 2',3'-cyclic-nucleotide 2'-phosphodiesterase / 3'-nucleotidase: ISP08_08855.
  Carbamate <=> Carbamoyl phosphate. ATP + Carbamate <=> ADP + Carbamoyl phosphate (R01395, EC 6.3.5.5). Catalysed by carbamoyl-phosphate synthase large subunit: carB; carbamoyl-phosphate synthase small subunit: carA.
  D-Allose 6-phosphate <=> D-Allulose 6-phosphate (R09030, EC 5.3.1.6). Catalysed by ribose 5-phosphate isomerase B: rpiB.
  D-Allulose 6-phosphate <=> D-Fructose 6-phosphate (R09031, EC 5.1.3.-). Catalysed by D-allulose-6-phosphate 3-epimerase: ISP08_12735.
  L-Selenocysteine <=> L-Alanine + Hydrogen selenide. L-Selenocysteine + Reduced acceptor <=> Hydrogen selenide + L-Alanine + Acceptor (R03599, EC 4.4.1.16). Catalysed by cysteine desulfurase / selenocysteine lyase: ISP08_09325.
  Glutaminyl-tRNA <=> L-Glutamyl-tRNA(Gln). Glutaminyl-tRNA + L-Glutamate + Orthophosphate + ADP <=> L-Glutamyl-tRNA(Gln) + L-Glutamine + ATP + H2O (R03905, EC 6.3.5.7). Catalysed by aspartyl-tRNA(Asn)/glutamyl-tRNA(Gln) amidotransferase subunit A: gatA (ISP08_04650); aspartyl-tRNA(Asn)/glutamyl-tRNA(Gln) amidotransferase subunit B: gatB (ISP08_04655); aspartyl-tRNA(Asn)/glutamyl-tRNA(Gln) amidotransferase subunit C: gatC (ISP08_04645).
  L-Glutamyl-tRNA(Gln) <=> L-Glutamate. ATP + L-Glutamate + tRNA(Gln) <=> AMP + Diphosphate + L-Glutamyl-tRNA(Gln) (R03651, EC 6.1.1.24). Catalysed by nondiscriminating glutamyl-tRNA synthetase: ISP08_11215.
  2',3'-Cyclic CMP <=> 3'-CMP. 2',3'-Cyclic CMP + H2O <=> 3'-CMP (R03929, EC 3.1.4.16). Catalysed by 2',3'-cyclic-nucleotide 2'-phosphodiesterase / 3'-nucleotidase: ISP08_08855; 2',3'-cyclic-nucleotide 2'-phosphodiesterase: ISP08_07665.
  3'-CMP <=> Cytidine. 3'-CMP + H2O <=> Cytidine + Orthophosphate (R02370, EC 3.1.3.6). Catalysed by 2',3'-cyclic-nucleotide 2'-phosphodiesterase / 3'-nucleotidase: ISP08_08855.
  5-Hydroxyindoleacetaldehyde <=> 5-Hydroxyindoleacetate. 5-Hydroxyindoleacetaldehyde + NAD+ + H2O <=> 5-Hydroxyindoleacetate + H+ + NADH (R04903, EC 1.2.1.3). Catalysed by aldehyde dehydrogenase (NAD+): ISP08_01040, ISP08_04025.
  L-Selenocysteine <=> L-Selenocystathionine. O-Phosphorylhomoserine + L-Selenocysteine <=> L-Selenocystathionine + Orthophosphate (R04944, EC 2.5.1.48). Catalysed by cystathionine gamma-synthase: ISP08_12640.
  L-Selenocystathionine <=> Selenohomocysteine. L-Selenocystathionine + H2O <=> Selenohomocysteine + Ammonia + Pyruvate (R04941, EC 4.4.1.13). Catalysed by cysteine-S-conjugate beta-lyase: ISP08_12645.
  Selenohomocysteine <=> L-Selenomethionine. Selenohomocysteine + 5-Methyltetrahydropteroyltri-L-glutamate <=> L-Selenomethionine + Tetrahydropteroyltri-L-glutamate (R09365, EC 2.1.1.13, 2.1.1.14). Catalysed by 5-methyltetrahydropteroyltriglutamate--homocysteine methyltransferase: metE; methionine synthase / methylenetetrahydrofolate reductase (NADH): ISP08_12650.
  L-Selenomethionine <=> Selenomethionyl-tRNA(Met). ATP + L-Selenomethionine + tRNA(Met) <=> AMP + Diphosphate + Selenomethionyl-tRNA(Met) (R04773, EC 6.1.1.10). Catalysed by methionyl-tRNA synthetase: metG (ISP08_11485).
  L-Selenocysteine <=> L-Selenocystathionine. O-Succinyl-L-homoserine + L-Selenocysteine <=> L-Selenocystathionine + Succinate (R04946, EC 2.5.1.48). Catalysed by cystathionine gamma-synthase: ISP08_12640.
  2',3'-Cyclic GMP <=> Guanosine 3'-phosphate. 2',3'-Cyclic GMP + H2O <=> Guanosine 3'-phosphate (R05135, EC 3.1.4.16). Catalysed by 2',3'-cyclic-nucleotide 2'-phosphodiesterase / 3'-nucleotidase: ISP08_08855; 2',3'-cyclic-nucleotide 2'-phosphodiesterase: ISP08_07665.
  Guanosine 3'-phosphate <=> Guanosine. Guanosine 3'-phosphate + H2O <=> Guanosine + Orthophosphate (R02148, EC 3.1.3.6). Catalysed by 2',3'-cyclic-nucleotide 2'-phosphodiesterase / 3'-nucleotidase: ISP08_08855.
  trans-3-Chloroacrylic acid <=> trans-3-Chloroallyl aldehyde. trans-3-Chloroallyl aldehyde + H2O <=> trans-3-Chloroacrylic acid + 2 H+ (R05237, EC 1.2.1.3). Catalysed by aldehyde dehydrogenase (NAD+): ISP08_01040, ISP08_04025.
  cis-3-Chloroacrylic acid <=> cis-3-Chloroallyl aldehyde. cis-3-Chloroallyl aldehyde + H2O <=> cis-3-Chloroacrylic acid + 2 H+ (R05238, EC 1.2.1.3). Catalysed by aldehyde dehydrogenase (NAD+): ISP08_01040, ISP08_04025.
  Chloroacetic acid <=> Chloroacetaldehyde. Chloroacetaldehyde + NAD+ + H2O <=> Chloroacetic acid + NADH + H+ (R05286, EC 1.2.1.3). Catalysed by aldehyde dehydrogenase (NAD+): ISP08_01040, ISP08_04025.
  Chloroacetic acid <=> Glycolate. Chloroacetic acid + H2O <=> Glycolate + Hydrochloric acid (R05287, EC 3.8.1.2). Catalysed by 2-haloacid dehalogenase: ISP08_02355.
  4-Chlorocatechol <=> 5-Chloro-2-hydroxymuconic semialdehyde. 4-Chlorocatechol + Oxygen <=> 5-Chloro-2-hydroxymuconic semialdehyde (R05406, EC 1.13.11.2). Catalysed by catechol 2,3-dioxygenase: ISP08_02425.
  (R)-Lipoate <=> Lipoyl-AMP. ATP + (R)-Lipoate <=> Diphosphate + Lipoyl-AMP (R07770, EC 6.3.1.20). Catalysed by lipoate---protein ligase: ISP08_08835.
  (S)-2-Aminobutanoate <=> 2-Oxobutanoate. (S)-2-Aminobutanoate + 2-Oxoglutarate <=> 2-Oxobutanoate + L-Glutamate (R10991, EC 2.6.1.42). Catalysed by branched-chain amino acid aminotransferase: ISP08_10935.
  (R)-Lipoate <=> Enzyme N6-(lipoyl)lysine. ATP + (R)-Lipoate + [Lipoyl-carrier protein]-L-lysine <=> Protein N6-(lipoyl)lysine + AMP + Diphosphate (R11143, EC 6.3.1.20). Catalysed by lipoate---protein ligase: ISP08_08835.
  Acyl-[acyl-carrier protein] <=> Acyl phosphate. Acyl-[acyl-carrier protein] + Orthophosphate <=> Acyl phosphate + Acyl-carrier protein (R12240, EC 2.3.1.274). Catalysed by phosphate acyltransferase: plsX (ISP08_07965).
  (R)-Lipoate <=> Lipoylprotein. ATP + (R)-Lipoate + Glycine cleavage system H <=> Lipoylprotein + AMP + Diphosphate (R12433, EC 6.3.1.20). Catalysed by lipoate---protein ligase: ISP08_08835.
  Dihydrolipoate <=> Dihydrolipoyl-AMP. ATP + Dihydrolipoate <=> Dihydrolipoyl-AMP + Diphosphate (R12434). Catalysed by lipoate---protein ligase: ISP08_08835.
  Acyl-[acyl-carrier protein] + Malonyl-[acyl-carrier protein] <=> 3-Oxoacyl-[acyl-carrier protein] + CO2 + Acyl-carrier protein (R02768, EC 2.3.1.179). Catalysed by 3-oxoacyl-[acyl-carrier-protein] synthase II: fabF.

[Other genes on the map]
  atpB (ISP08_04090): F0F1 ATP synthase subunit A [K02108]
  ISP08_04100: F0F1 ATP synthase subunit B [K02109]
  atpE (ISP08_04095): F0F1 ATP synthase subunit C [K02110]
  ISP08_04110: F0F1 ATP synthase subunit alpha [K02111; EC 7.1.2.2, 7.2.2.1]
  atpD (ISP08_04120): F0F1 ATP synthase subunit beta [K02112; EC 7.1.2.2, 7.2.2.1]
  ISP08_04105: F0F1 ATP synthase subunit delta [K02113]
  ISP08_04125: F0F1 ATP synthase subunit epsilon [K02114]
  ISP08_04115: F0F1 ATP synthase subunit gamma [K02115]
  ISP08_09510: hypothetical protein [K02277; EC 7.1.1.9]
  nagB (ISP08_02385): glucosamine-6-phosphate deaminase [K02564; EC 3.5.99.6]
  ISP08_09215: NAD(P)/FAD-dependent oxidoreductase [K03885; EC 1.6.5.9]
  sgtB (ISP08_04775): monofunctional peptidoglycan glycosyltransferase SgtB [K04478; EC 2.4.99.28]
  ISP08_06925: penicillin-binding protein [K05366; EC 2.4.99.28, 3.4.16.4]
  ISP08_10500: D-alanyl-D-alanine carboxypeptidase [K07258; EC 3.4.16.4]
  ISP08_04620: M15 family metallopeptidase [K07260; EC 3.4.17.14]
  ISP08_02155: aminotransferase class I/II-fold pyridoxal phosphate-dependent enzyme [K08969; EC 2.6.1.117]
  ISP08_05620: transglycosylase domain-containing protein [K12551; EC 2.4.99.28]
  ISP08_08215: penicillin-binding protein [K12552; EC 3.4.-.-]
  ISP08_06470: penicillin-binding protein 2 [K12553; EC 3.4.-.-]
  ISP08_09085: fumarylacetoacetate hydrolase family protein [K29029; EC 5.3.2.2]

Name of this pathway: Metabolic pathways - Staphylococcus lloydii
KEGG pathway sllo01100

[Modules complete in this genome]
  Valine/isoleucine biosynthesis, pyruvate => valine / 2-oxobutanoate => isoleucine (M00019)
  Cysteine biosynthesis, serine => cysteine (M00021)
  Shikimate pathway, phosphoenolpyruvate + erythrose-4P => chorismate (M00022)
  Tryptophan biosynthesis, chorismate => tryptophan (M00023)
  Riboflavin biosynthesis, plants and bacteria, GTP => riboflavin/FMN/FAD (M00125)
  Tetrahydrofolate biosynthesis, GTP => THF (M00126)
  C10-C20 isoprenoid biosynthesis, bacteria (M00364)
  De novo purine biosynthesis, PRPP + glutamine => IMP (M00048)
  Adenine ribonucleotide biosynthesis, IMP => ADP,ATP (M00049)
  Guanine ribonucleotide biosynthesis, IMP => GDP,GTP (M00050)
  Pyrimidine ribonucleotide biosynthesis, UMP => UDP/UTP,CDP/CTP (M00052)
  Deoxyribonucleotide biosynthesis, ADP/GDP/CDP/UDP => dATP/dGTP/dCTP/dUTP (M00053)
  beta-Oxidation, acyl-CoA synthesis (M00086)
  C1-unit interconversion, prokaryotes (M00140)
  Formaldehyde assimilation, ribulose monophosphate pathway (M00345)
  Histidine degradation, histidine => N-formiminoglutamate => glutamate (M00045)
  Citrate cycle, first carbon oxidation, oxaloacetate => 2-oxoglutarate (M00010)
  Citrate cycle, second carbon oxidation, 2-oxoglutarate => oxaloacetate (M00011)
  Glycolysis, core module involving three-carbon compounds (M00002)
  Gluconeogenesis, oxaloacetate => fructose-6P (M00003)
  Pentose phosphate pathway (Pentose phosphate cycle) (M00004)
  PRPP biosynthesis, ribose-5P => PRPP (M00005)
  Pentose phosphate pathway, oxidative phase, glucose-6P => ribulose-5P (M00006)
  Glycolysis (Embden-Meyerhof pathway), glucose => pyruvate (M00001)
  Menaquinone biosynthesis, chorismate (+ polyprenyl-PP) => menaquinol (M00116)
  Pantothenate biosynthesis, valine/L-aspartate => pantothenate (M00119)
  Pentose phosphate pathway, non-oxidative phase, fructose-6P => ribose-5P (M00007)
  Citrate cycle (TCA cycle, Krebs cycle) (M00009)
  Methionine biosynthesis, aspartate => homoserine => methionine (M00017)
  Threonine biosynthesis, aspartate => homoserine => threonine (M00018)
  Coenzyme A biosynthesis, pantothenate => CoA (M00120)
  Assimilatory sulfate reduction, sulfate => H2S (M00176)
  UDP-Glc biosynthesis, Glc => UDP-Glc (M00549)
  Betaine biosynthesis, choline => betaine (M00555)
  Glycine cleavage system (M00621)
  Galactose degradation, Leloir pathway, galactose => alpha-D-glucose-1P (M00632)
  Cytochrome aa3-600 menaquinol oxidase (M00416)
  UDP-Gal biosynthesis, Gal => UDP-Gal (M00554)
  Isoleucine biosynthesis, threonine => 2-oxobutanoate => isoleucine (M00570)
  F-type ATPase, prokaryotes and chloroplasts (M00157)
  Phosphate acetyltransferase-acetate kinase pathway, acetyl-CoA => acetate (M00579)
  Pentose phosphate pathway, archaea, fructose-6P => ribose-5P (M00580)
  Leucine biosynthesis, 2-oxoisovalerate => 2-oxoisocaproate (M00432)
  Fatty acid biosynthesis, initiation (M00082)
  Fatty acid biosynthesis, elongation (M00083)
  Pyruvate oxidation, pyruvate => acetyl-CoA (M00307)
  Arginine biosynthesis, ornithine => arginine (M00844)
  Siroheme biosynthesis, glutamyl-tRNA => siroheme (M00846)
  Staphyloferrin A biosynthesis, L-ornithine => staphyloferrin A (M00876)
  Lipoic acid biosynthesis, animals and bacteria, octanoyl-ACP => dihydrolipoyl-H => dihydrolipoyl-E2 (M00883)
  Molybdenum cofactor biosynthesis, GTP => molybdenum cofactor (M00880)
  Staphylopine biosynthesis, L-histidine => staphylopine (M00949)
  Proline degradation, proline => glutamate (M00970)
  Proline metabolism (M00972)
  Heme biosynthesis, bacteria, glutamyl-tRNA => coproporphyrin III => heme (M00926)
  UDP-GlcNAc biosynthesis, prokaryotes, Fru-6P => UDP-GlcNAc (M00909)
  Pyridoxal phosphate biosynthesis, R5P + glyceraldehyde-3P + glutamine => pyridoxal-P (M00916)
  Thiamine salvage pathway, HMP/HET => TMP (M00899)
  UDP-MurNAc biosynthesis, Fru-6P => UDP-MurNAc (M00995)
  PreQ1 biosynthesis, GTP => 7-Aminomethyl-7-deazaguanine (M00988)
  Staphyloxanthin biosynthesis, bacteria, farnesyl-PP => staphyloxanthin (M01038)

[Related pathways]
  Glycolysis / Gluconeogenesis; Citrate cycle (TCA cycle); Pentose phosphate pathway; Pentose and glucuronate interconversions; Fructose and mannose metabolism; Galactose metabolism; Ascorbate and aldarate metabolism; Fatty acid biosynthesis; Fatty acid degradation; Steroid biosynthesis; Ubiquinone and other terpenoid-quinone biosynthesis; Oxidative phosphorylation; Arginine biosynthesis; Purine metabolism; Pyrimidine metabolism; Alanine, aspartate and glutamate metabolism; Glycine, serine and threonine metabolism; Monobactam biosynthesis; Cysteine and methionine metabolism; Valine, leucine and isoleucine degradation; Valine, leucine and isoleucine biosynthesis; Lysine biosynthesis; Lysine degradation; Arginine and proline metabolism; Histidine metabolism; Tyrosine metabolism; Phenylalanine metabolism; Chlorocyclohexane and chlorobenzene degradation; Benzoate degradation; Tryptophan metabolism; Phenylalanine, tyrosine and tryptophan biosynthesis; Novobiocin biosynthesis; beta-Alanine metabolism; Taurine and hypotaurine metabolism; Selenocompound metabolism; Cyanoamino acid metabolism; D-Amino acid metabolism; Glutathione metabolism; Starch and sucrose metabolism; Amino sugar and nucleotide sugar metabolism; Streptomycin biosynthesis; O-Antigen nucleotide sugar biosynthesis; O-Antigen repeat unit biosynthesis; Exopolysaccharide biosynthesis; Peptidoglycan biosynthesis; Teichoic acid biosynthesis; Glycerolipid metabolism; Inositol phosphate metabolism; Glycerophospholipid metabolism; alpha-Linolenic acid metabolism; Pyruvate metabolism; Xylene degradation; Chloroalkane and chloroalkene degradation; Naphthalene degradation; Glyoxylate and dicarboxylate metabolism; Propanoate metabolism; Styrene degradation; Butanoate metabolism; C5-Branched dibasic acid metabolism; One carbon pool by folate; Methane metabolism; Carbon fixation by Calvin cycle; Other carbon fixation pathways; Thiamine metabolism; Riboflavin metabolism; Vitamin B6 metabolism; Nicotinate and nicotinamide metabolism; Pantothenate and CoA biosynthesis; Biotin metabolism; Lipoic acid metabolism; Folate biosynthesis; Porphyrin metabolism; Terpenoid backbone biosynthesis; Carotenoid biosynthesis; Pinene, camphor and geraniol degradation; Sesquiterpenoid and triterpenoid biosynthesis; Nitrogen metabolism; Sulfur metabolism; Biosynthesis of various other secondary metabolites; Biosynthesis of various plant secondary metabolites
